C5-Branched dibasic acid metabolism - Streptomyces sp. Sge12
KEGG pathway stsg00660
Organism: Streptomyces sp. Sge12 (Prokaryotes > Bacteria > Actinomycetota > Streptomyces)
Projected from a reference pathway through KEGG orthologs, so not all of it need apply to this organism.
Only part of this genome's gene assignments is listed here.
Class: Metabolism > Carbohydrate metabolism

Reactions
Pyruvate => (S)-2-Acetolactate. (S)-2-Acetolactate + CO2 <=> 2 Pyruvate (R00226, EC 2.2.1.6). Catalysed by acetolactate synthase I/II/III large subunit: B6R96_10995.
